Pathway: Novobiocin biosynthesis - Methanosarcina mazei Tuc01
KEGG pathway mmaz00401
Organism: Methanosarcina mazei Tuc01 (Prokaryotes > Archaea > Methanobacteriota > Methanosarcina)
The steps and any description are KEGG's general ones. This genome's genes are matched to them by orthology.
Only part of this genome's gene assignments is listed here.
Class: Metabolism > Biosynthesis of other secondary metabolites

Reactions
L-Tyrosine <=> 3-(4-Hydroxyphenyl)pyruvate. L-Tyrosine + 2-Oxoglutarate <=> 3-(4-Hydroxyphenyl)pyruvate + L-Glutamate (R00734, EC 2.6.1.1, 2.6.1.9). Catalysed by aspartate aminotransferase: MmTuc01_0250, MmTuc01_2420; histidinol-phosphate aminotransferase: MmTuc01_1463.
Prephenate => 3-(4-Hydroxyphenyl)pyruvate. Prephenate + NAD+ <=> 3-(4-Hydroxyphenyl)pyruvate + CO2 + NADH + H+ (R01728, EC 1.3.1.12). Catalysed by prephenate dehydrogenase: MmTuc01_1321.
